One subsystem of AGORA 1.03 Lactobacillus reuteri SD2112, ATCC 55730, a genome-scale metabolic model of Lactobacillus reuteri SD2112, ATCC 55730: 7 reactions and 9 genes.

1. 3,4-Dihydroxy-2-butanone-4-phosphate synthase, EC 4.1.99.12
   D-ribulose 5-phosphate(2-) => 3,4-dihydroxy-2-butanone 4-phosphate + Formate + H+  (cytosol)
   Genes: 491077.3.peg.389

2. Ferroxidase, EC 1.16.3.1
   4 Fe2+ + 4 H+ + O2 => 4 Fe3+ + 2 H2O  (cytosol)
   Genes: 491077.3.peg.161 or 491077.3.peg.521

3. GTP diphosphokinase, EC 2.7.6.5
   ATP + GTP => AMP + Guanosine 3-diphosphate 5-triphosphate + H+  (cytosol)
   Genes: 491077.3.peg.1935 or (491077.3.peg.315 and 491077.3.peg.739)

4. 5-Nucleotidase (dTMP), EC 3.1.3.35, 3.1.3.5, 3.1.3.89
   H2O + NMN => phosphate + N-Ribosylnicotinamide  (cytosol)
   Genes: 491077.3.peg.1849

5. Riboflavin Kinase, EC 2.7.1.26
   ATP + Riboflavin => ADP + FMN + H+  (cytosol)
   Genes: 491077.3.peg.723

6. FMN Adenylyltransferase, EC 2.7.7.2
   ATP + FMN + H+ => FAD + Diphosphate  (cytosol)
   Genes: 491077.3.peg.723

7. FMN reductase, EC 1.5.1.-, 1.5.1.38, 1.5.1.39
   FMN + H+ + NADPH => Reduced FMN + NADP+  (cytosol)
   Genes: 491077.3.peg.1574

Subsystem: Vitamin B2 metabolism